# Cardiolipin Biosynthesis CL(10:0/a-13:0/18:0/18:2(9Z,11Z)) (SMP0179254, PW180946)

Organism: Homo sapiens
Category: Metabolite Pathway / Metabolic

## Description
Cardiolipin (CL) is an important component of the inner mitochondrial membrane where it constitutes about 20% of the total lipid composition. It is essential for the optimal function of numerous enzymes that are involved in mitochondrial energy metabolism (Wikipedia). Cardiolipin biosynthesis occurs mainly in the mitochondria, but there also exists an alternative synthesis route for CDP-diacylglycerol that takes place in the endoplasmic reticulum. This second route may supplement this pathway. All membrane-localized enzymes are coloured dark green in the image. First, dihydroxyacetone phosphate (or glycerone phosphate) from glycolysis is used by the cytosolic enzyme glycerol-3-phosphate dehydrogenase [NAD(+)] to synthesize sn-glycerol 3-phosphate. Second, the mitochondrial outer membrane enzyme glycerol-3-phosphate acyltransferase esterifies an acyl-group to the sn-1 position of sn-glycerol 3-phosphate to form 1-acyl-sn-glycerol 3-phosphate (lysophosphatidic acid or LPA). Third, the enzyme 1-acyl-sn-glycerol-3-phosphate acyltransferase converts LPA into phosphatidic acid (PA or 1,2-diacyl-sn-glycerol 3-phosphate) by esterifying an acyl-group to the sn-2 position of the glycerol backbone. PA is then transferred to the inner mitochondrial membrane to continue cardiolipin synthesis. Fourth, magnesium-dependent phosphatidate cytidylyltransferase catalyzes the conversion of PA into CDP-diacylglycerol. Fifth, CDP-diacylglycerol--glycerol-3-phosphate 3-phosphatidyltransferase synthesizes phosphatidylglycerophosphate (PGP). Sixth, phosphatidylglycerophosphatase and protein-tyrosine phosphatase dephosphorylates PGP to form phosphatidylglycerol (PG). Last, cardiolipin synthase catalyzes the synthesis of cardiolipin by transferring a phosphatidyl group from a second CDP-diacylglycerol to PG. It requires a divalent metal cation cofactor.

## References
PMID 16678169, PMID 21173190, PMID 22409430, PMID 18238778, PMID 24549054, PMID 7772607, PMID 14702039, PMID 17974005